model_merged_ori (HerbertYao/algal-pcFBA): Reactions with no subsystem (part 8 of 31)
Organism: Chlamydomonas reinhardtii
10541 reactions and 434 genes.

- 1.36146 cplx_x(265) → enzyme_ACACT2m_rev. enzymeForm_ACACT2m_rev_cplx_x(265), no gene assigned.
- 1.36146 cplx_x(265) → enzyme_ACACT3m. enzymeForm_ACACT3m_cplx_x(265), no gene assigned.
- 1.36146 cplx_x(265) → enzyme_ACACT3m_rev. enzymeForm_ACACT3m_rev_cplx_x(265), no gene assigned.
- 1.36146 cplx_x(265) → enzyme_ACACT4m. enzymeForm_ACACT4m_cplx_x(265), no gene assigned.
- 1.36146 cplx_x(265) → enzyme_ACACT4m_rev. enzymeForm_ACACT4m_rev_cplx_x(265), no gene assigned.
- 1.36146 cplx_x(265) → enzyme_ACACT5m. enzymeForm_ACACT5m_cplx_x(265), no gene assigned.
- 1.36146 cplx_x(265) → enzyme_ACACT5m_rev. enzymeForm_ACACT5m_rev_cplx_x(265), no gene assigned.
- 1.36146 cplx_x(265) → enzyme_ACACT6m. enzymeForm_ACACT6m_cplx_x(265), no gene assigned.
- 1.36146 cplx_x(265) → enzyme_ACACT6m_rev. enzymeForm_ACACT6m_rev_cplx_x(265), no gene assigned.
- 1.36146 cplx_x(265) → enzyme_ACACT7m. enzymeForm_ACACT7m_cplx_x(265), no gene assigned.
- 1.36146 cplx_x(265) → enzyme_ACACT7m_rev. enzymeForm_ACACT7m_rev_cplx_x(265), no gene assigned.
- 1.36146 cplx_x(265) → enzyme_ACACT2. enzymeForm_ACACT2_cplx_x(265), no gene assigned.
- 1.36146 cplx_x(265) → enzyme_ACACT2_rev. enzymeForm_ACACT2_rev_cplx_x(265), no gene assigned.
- 1.36146 cplx_x(265) → enzyme_ACACT3. enzymeForm_ACACT3_cplx_x(265), no gene assigned.
- 1.36146 cplx_x(265) → enzyme_ACACT3_rev. enzymeForm_ACACT3_rev_cplx_x(265), no gene assigned.
- 1.36146 cplx_x(265) → enzyme_ACACT4. enzymeForm_ACACT4_cplx_x(265), no gene assigned.
- 1.36146 cplx_x(265) → enzyme_ACACT4_rev. enzymeForm_ACACT4_rev_cplx_x(265), no gene assigned.
- 1.36146 cplx_x(265) → enzyme_ACACT5. enzymeForm_ACACT5_cplx_x(265), no gene assigned.
- 1.36146 cplx_x(265) → enzyme_ACACT5_rev. enzymeForm_ACACT5_rev_cplx_x(265), no gene assigned.
- 1.36146 cplx_x(265) → enzyme_ACACT6. enzymeForm_ACACT6_cplx_x(265), no gene assigned.
- 1.36146 cplx_x(265) → enzyme_ACACT6_rev. enzymeForm_ACACT6_rev_cplx_x(265), no gene assigned.
- 1.36146 cplx_x(265) → enzyme_ACACT7. enzymeForm_ACACT7_cplx_x(265), no gene assigned.
- 1.36146 cplx_x(265) → enzyme_ACACT7_rev. enzymeForm_ACACT7_rev_cplx_x(265), no gene assigned.
- 1.36146 cplx_x(265) → enzyme_ACCAT. enzymeForm_ACCAT_cplx_x(265), no gene assigned.
- 1.36146 cplx_x(265) → enzyme_ACCAT_rev. enzymeForm_ACCAT_rev_cplx_x(265), no gene assigned.
- 1.36146 cplx_x(265) → enzyme_NanoG0827_chl. enzymeForm_NanoG0827_chl_cplx_x(265), no gene assigned.
- 1.36146 cplx_x(265) → enzyme_NanoG0827_chl_rev. enzymeForm_NanoG0827_chl_rev_cplx_x(265), no gene assigned.
- 1.36146 cplx_x(265) → enzyme_NanoG0830_chl. enzymeForm_NanoG0830_chl_cplx_x(265), no gene assigned.
- CoA [chloroplast] + 3odeccoa [chloroplast] + 4.2735 enzyme_NanoG0830_chl → Acetyl-CoA [chloroplast] + Octanoyl-CoA [chloroplast] + 4.2735 enzyme_NanoG0830_chl_rev. NanoG0830_chl, encoded by Cre17.g723650 or Cre10.g449750.
- 1.36146 cplx_x(265) → enzyme_NanoG0830_chl_rev. enzymeForm_NanoG0830_chl_rev_cplx_x(265), no gene assigned.
- protein_Cre02.g146050 → cplx_x(266). cplxForm_x(266), no gene assigned.
- 1.32982 cplx_x(266) → enzyme_ACACT1. enzymeForm_ACACT1_cplx_x(266), no gene assigned.
- 1.32982 cplx_x(266) → enzyme_ACACT1_rev. enzymeForm_ACACT1_rev_cplx_x(266), no gene assigned.
- 1.32982 cplx_x(266) → enzyme_ACACT2. enzymeForm_ACACT2_cplx_x(266), no gene assigned.
- 1.32982 cplx_x(266) → enzyme_ACACT2_rev. enzymeForm_ACACT2_rev_cplx_x(266), no gene assigned.
- 1.32982 cplx_x(266) → enzyme_ACACT. enzymeForm_ACACT_cplx_x(266), no gene assigned.
- 1.32982 cplx_x(266) → enzyme_ACACT_rev. enzymeForm_ACACT_rev_cplx_x(266), no gene assigned.
- protein_Cre16.g687350 → cplx_x(269). cplxForm_x(269), no gene assigned.
- 1.04278 cplx_x(269) → enzyme_ACOA100OR. enzymeForm_ACOA100OR_cplx_x(269), no gene assigned.
- 1.04278 cplx_x(269) → enzyme_ACOA100OR_rev. enzymeForm_ACOA100OR_rev_cplx_x(269), no gene assigned.
- 1.04278 cplx_x(269) → enzyme_ACOA120OR. enzymeForm_ACOA120OR_cplx_x(269), no gene assigned.
- 1.04278 cplx_x(269) → enzyme_ACOA120OR_rev. enzymeForm_ACOA120OR_rev_cplx_x(269), no gene assigned.
- 1.04278 cplx_x(269) → enzyme_ACOA140OR. enzymeForm_ACOA140OR_cplx_x(269), no gene assigned.
- 1.04278 cplx_x(269) → enzyme_ACOA140OR_rev. enzymeForm_ACOA140OR_rev_cplx_x(269), no gene assigned.
- 1.04278 cplx_x(269) → enzyme_ACOA160OR. enzymeForm_ACOA160OR_cplx_x(269), no gene assigned.
- 1.04278 cplx_x(269) → enzyme_ACOA160OR_rev. enzymeForm_ACOA160OR_rev_cplx_x(269), no gene assigned.
- 1.04278 cplx_x(269) → enzyme_ACOA40OR. enzymeForm_ACOA40OR_cplx_x(269), no gene assigned.
- 1.04278 cplx_x(269) → enzyme_ACOA40OR_rev. enzymeForm_ACOA40OR_rev_cplx_x(269), no gene assigned.
- 1.04278 cplx_x(269) → enzyme_ACOA60OR. enzymeForm_ACOA60OR_cplx_x(269), no gene assigned.
- 1.04278 cplx_x(269) → enzyme_ACOA60OR_rev. enzymeForm_ACOA60OR_rev_cplx_x(269), no gene assigned.
- 1.04278 cplx_x(269) → enzyme_ACOA80OR. enzymeForm_ACOA80OR_cplx_x(269), no gene assigned.
- 1.04278 cplx_x(269) → enzyme_ACOA80OR_rev. enzymeForm_ACOA80OR_rev_cplx_x(269), no gene assigned.
- protein_Cre16.g689050 → cplx_x(270). cplxForm_x(270), no gene assigned.
- 0.932743 cplx_x(270) → enzyme_ACOA100OR. enzymeForm_ACOA100OR_cplx_x(270), no gene assigned.
- 0.932743 cplx_x(270) → enzyme_ACOA100OR_rev. enzymeForm_ACOA100OR_rev_cplx_x(270), no gene assigned.
- 0.932743 cplx_x(270) → enzyme_ACOA120OR. enzymeForm_ACOA120OR_cplx_x(270), no gene assigned.
- 0.932743 cplx_x(270) → enzyme_ACOA120OR_rev. enzymeForm_ACOA120OR_rev_cplx_x(270), no gene assigned.
- 0.932743 cplx_x(270) → enzyme_ACOA140OR. enzymeForm_ACOA140OR_cplx_x(270), no gene assigned.
- 0.932743 cplx_x(270) → enzyme_ACOA140OR_rev. enzymeForm_ACOA140OR_rev_cplx_x(270), no gene assigned.
- 0.932743 cplx_x(270) → enzyme_ACOA160OR. enzymeForm_ACOA160OR_cplx_x(270), no gene assigned.
- 0.932743 cplx_x(270) → enzyme_ACOA160OR_rev. enzymeForm_ACOA160OR_rev_cplx_x(270), no gene assigned.
- 0.932743 cplx_x(270) → enzyme_ACOA40OR. enzymeForm_ACOA40OR_cplx_x(270), no gene assigned.
- 0.932743 cplx_x(270) → enzyme_ACOA40OR_rev. enzymeForm_ACOA40OR_rev_cplx_x(270), no gene assigned.
- 0.932743 cplx_x(270) → enzyme_ACOA60OR. enzymeForm_ACOA60OR_cplx_x(270), no gene assigned.
- 0.932743 cplx_x(270) → enzyme_ACOA60OR_rev. enzymeForm_ACOA60OR_rev_cplx_x(270), no gene assigned.
- 0.932743 cplx_x(270) → enzyme_ACOA80OR. enzymeForm_ACOA80OR_cplx_x(270), no gene assigned.
- 0.932743 cplx_x(270) → enzyme_ACOA80OR_rev. enzymeForm_ACOA80OR_rev_cplx_x(270), no gene assigned.
- protein_Cre16.g695100 → cplx_x(271). cplxForm_x(271), no gene assigned.
- 1.27691 cplx_x(271) → enzyme_ACOA100OR. enzymeForm_ACOA100OR_cplx_x(271), no gene assigned.
- 1.27691 cplx_x(271) → enzyme_ACOA100OR_rev. enzymeForm_ACOA100OR_rev_cplx_x(271), no gene assigned.
- 1.27691 cplx_x(271) → enzyme_ACOA120OR. enzymeForm_ACOA120OR_cplx_x(271), no gene assigned.
- 1.27691 cplx_x(271) → enzyme_ACOA120OR_rev. enzymeForm_ACOA120OR_rev_cplx_x(271), no gene assigned.
- 1.27691 cplx_x(271) → enzyme_ACOA140OR. enzymeForm_ACOA140OR_cplx_x(271), no gene assigned.
- 1.27691 cplx_x(271) → enzyme_ACOA140OR_rev. enzymeForm_ACOA140OR_rev_cplx_x(271), no gene assigned.
- 1.27691 cplx_x(271) → enzyme_ACOA160OR. enzymeForm_ACOA160OR_cplx_x(271), no gene assigned.
- 1.27691 cplx_x(271) → enzyme_ACOA160OR_rev. enzymeForm_ACOA160OR_rev_cplx_x(271), no gene assigned.
- 1.27691 cplx_x(271) → enzyme_ACOA40OR. enzymeForm_ACOA40OR_cplx_x(271), no gene assigned.
- 1.27691 cplx_x(271) → enzyme_ACOA40OR_rev. enzymeForm_ACOA40OR_rev_cplx_x(271), no gene assigned.
- 1.27691 cplx_x(271) → enzyme_ACOA60OR. enzymeForm_ACOA60OR_cplx_x(271), no gene assigned.
- 1.27691 cplx_x(271) → enzyme_ACOA60OR_rev. enzymeForm_ACOA60OR_rev_cplx_x(271), no gene assigned.
- 1.27691 cplx_x(271) → enzyme_ACOA80OR. enzymeForm_ACOA80OR_cplx_x(271), no gene assigned.
- 1.27691 cplx_x(271) → enzyme_ACOA80OR_rev. enzymeForm_ACOA80OR_rev_cplx_x(271), no gene assigned.
- protein_Cre05.g232002 → cplx_x(268). cplxForm_x(268), no gene assigned.
- 0.97227 cplx_x(268) → enzyme_ACOA100OR. enzymeForm_ACOA100OR_cplx_x(268), no gene assigned.
- 0.97227 cplx_x(268) → enzyme_ACOA100OR_rev. enzymeForm_ACOA100OR_rev_cplx_x(268), no gene assigned.
- 0.97227 cplx_x(268) → enzyme_ACOA120OR. enzymeForm_ACOA120OR_cplx_x(268), no gene assigned.
- 0.97227 cplx_x(268) → enzyme_ACOA120OR_rev. enzymeForm_ACOA120OR_rev_cplx_x(268), no gene assigned.
- 0.97227 cplx_x(268) → enzyme_ACOA140OR. enzymeForm_ACOA140OR_cplx_x(268), no gene assigned.
- 0.97227 cplx_x(268) → enzyme_ACOA140OR_rev. enzymeForm_ACOA140OR_rev_cplx_x(268), no gene assigned.
- 0.97227 cplx_x(268) → enzyme_ACOA160OR. enzymeForm_ACOA160OR_cplx_x(268), no gene assigned.
- 0.97227 cplx_x(268) → enzyme_ACOA160OR_rev. enzymeForm_ACOA160OR_rev_cplx_x(268), no gene assigned.
- 0.97227 cplx_x(268) → enzyme_ACOA40OR. enzymeForm_ACOA40OR_cplx_x(268), no gene assigned.
- 0.97227 cplx_x(268) → enzyme_ACOA40OR_rev. enzymeForm_ACOA40OR_rev_cplx_x(268), no gene assigned.
- 0.97227 cplx_x(268) → enzyme_ACOA60OR. enzymeForm_ACOA60OR_cplx_x(268), no gene assigned.
- 0.97227 cplx_x(268) → enzyme_ACOA60OR_rev. enzymeForm_ACOA60OR_rev_cplx_x(268), no gene assigned.
- 0.97227 cplx_x(268) → enzyme_ACOA80OR. enzymeForm_ACOA80OR_cplx_x(268), no gene assigned.
- 0.97227 cplx_x(268) → enzyme_ACOA80OR_rev. enzymeForm_ACOA80OR_rev_cplx_x(268), no gene assigned.
- protein_Cre12.g507400 → cplx_x(275). cplxForm_x(275), no gene assigned.
- 0.949431 cplx_x(275) → enzyme_CACOAL. enzymeForm_CACOAL_cplx_x(275), no gene assigned.
- 0.949431 cplx_x(275) → enzyme_CACOAL_rev. enzymeForm_CACOAL_rev_cplx_x(275), no gene assigned.
- 0.949431 cplx_x(275) → enzyme_FACOAL160. enzymeForm_FACOAL160_cplx_x(275), no gene assigned.
- 0.949431 cplx_x(275) → enzyme_FACOAL160_rev. enzymeForm_FACOAL160_rev_cplx_x(275), no gene assigned.
- 0.949431 cplx_x(275) → enzyme_LNLCCOAL. enzymeForm_LNLCCOAL_cplx_x(275), no gene assigned.
- 0.949431 cplx_x(275) → enzyme_LNLCCOAL_rev. enzymeForm_LNLCCOAL_rev_cplx_x(275), no gene assigned.
- 0.949431 cplx_x(275) → enzyme_LNLNCACOAL. enzymeForm_LNLNCACOAL_cplx_x(275), no gene assigned.
- 0.949431 cplx_x(275) → enzyme_LNLNCACOAL_rev. enzymeForm_LNLNCACOAL_rev_cplx_x(275), no gene assigned.
- 0.949431 cplx_x(275) → enzyme_LNLNCGCOAL. enzymeForm_LNLNCGCOAL_cplx_x(275), no gene assigned.
- 0.949431 cplx_x(275) → enzyme_LNLNCGCOAL_rev. enzymeForm_LNLNCGCOAL_rev_cplx_x(275), no gene assigned.
- 0.949431 cplx_x(275) → enzyme_PACOAL. enzymeForm_PACOAL_cplx_x(275), no gene assigned.
- 0.949431 cplx_x(275) → enzyme_PACOAL_rev. enzymeForm_PACOAL_rev_cplx_x(275), no gene assigned.
- 0.949431 cplx_x(275) → enzyme_FACOAL180. enzymeForm_FACOAL180_cplx_x(275), no gene assigned.
- 0.949431 cplx_x(275) → enzyme_FACOAL180_rev. enzymeForm_FACOAL180_rev_cplx_x(275), no gene assigned.
- 0.949431 cplx_x(275) → enzyme_FACOAL181. enzymeForm_FACOAL181_cplx_x(275), no gene assigned.
- 0.949431 cplx_x(275) → enzyme_FACOAL181_rev. enzymeForm_FACOAL181_rev_cplx_x(275), no gene assigned.
- 0.949431 cplx_x(275) → enzyme_FACOAL18111Z. enzymeForm_FACOAL18111Z_cplx_x(275), no gene assigned.
- 0.949431 cplx_x(275) → enzyme_FACOAL18111Z_rev. enzymeForm_FACOAL18111Z_rev_cplx_x(275), no gene assigned.
- protein_Cre13.g566650 → cplx_x(276). cplxForm_x(276), no gene assigned.
- 0.981802 cplx_x(276) → enzyme_CACOAL. enzymeForm_CACOAL_cplx_x(276), no gene assigned.
- 0.981802 cplx_x(276) → enzyme_CACOAL_rev. enzymeForm_CACOAL_rev_cplx_x(276), no gene assigned.
- 0.981802 cplx_x(276) → enzyme_FACOAL160. enzymeForm_FACOAL160_cplx_x(276), no gene assigned.
- 0.981802 cplx_x(276) → enzyme_FACOAL160_rev. enzymeForm_FACOAL160_rev_cplx_x(276), no gene assigned.
- 0.981802 cplx_x(276) → enzyme_LNLCCOAL. enzymeForm_LNLCCOAL_cplx_x(276), no gene assigned.
- 0.981802 cplx_x(276) → enzyme_LNLCCOAL_rev. enzymeForm_LNLCCOAL_rev_cplx_x(276), no gene assigned.
- 0.981802 cplx_x(276) → enzyme_LNLNCACOAL. enzymeForm_LNLNCACOAL_cplx_x(276), no gene assigned.
- 0.981802 cplx_x(276) → enzyme_LNLNCACOAL_rev. enzymeForm_LNLNCACOAL_rev_cplx_x(276), no gene assigned.
- 0.981802 cplx_x(276) → enzyme_LNLNCGCOAL. enzymeForm_LNLNCGCOAL_cplx_x(276), no gene assigned.
- 0.981802 cplx_x(276) → enzyme_LNLNCGCOAL_rev. enzymeForm_LNLNCGCOAL_rev_cplx_x(276), no gene assigned.
- 0.981802 cplx_x(276) → enzyme_PACOAL. enzymeForm_PACOAL_cplx_x(276), no gene assigned.
- 0.981802 cplx_x(276) → enzyme_PACOAL_rev. enzymeForm_PACOAL_rev_cplx_x(276), no gene assigned.
- 0.981802 cplx_x(276) → enzyme_FACOAL180. enzymeForm_FACOAL180_cplx_x(276), no gene assigned.
- 0.981802 cplx_x(276) → enzyme_FACOAL180_rev. enzymeForm_FACOAL180_rev_cplx_x(276), no gene assigned.
- 0.981802 cplx_x(276) → enzyme_FACOAL181. enzymeForm_FACOAL181_cplx_x(276), no gene assigned.
- 0.981802 cplx_x(276) → enzyme_FACOAL181_rev. enzymeForm_FACOAL181_rev_cplx_x(276), no gene assigned.
- 0.981802 cplx_x(276) → enzyme_FACOAL18111Z. enzymeForm_FACOAL18111Z_cplx_x(276), no gene assigned.
- 0.981802 cplx_x(276) → enzyme_FACOAL18111Z_rev. enzymeForm_FACOAL18111Z_rev_cplx_x(276), no gene assigned.
- protein_Cre03.g182050 → cplx_x(272). cplxForm_x(272), no gene assigned.
- 0.991762 cplx_x(272) → enzyme_CACOAL. enzymeForm_CACOAL_cplx_x(272), no gene assigned.
- 0.991762 cplx_x(272) → enzyme_CACOAL_rev. enzymeForm_CACOAL_rev_cplx_x(272), no gene assigned.
- 0.991762 cplx_x(272) → enzyme_FACOAL160. enzymeForm_FACOAL160_cplx_x(272), no gene assigned.
- 0.991762 cplx_x(272) → enzyme_FACOAL160_rev. enzymeForm_FACOAL160_rev_cplx_x(272), no gene assigned.
- 0.991762 cplx_x(272) → enzyme_LNLCCOAL. enzymeForm_LNLCCOAL_cplx_x(272), no gene assigned.
- 0.991762 cplx_x(272) → enzyme_LNLCCOAL_rev. enzymeForm_LNLCCOAL_rev_cplx_x(272), no gene assigned.
- 0.991762 cplx_x(272) → enzyme_LNLNCACOAL. enzymeForm_LNLNCACOAL_cplx_x(272), no gene assigned.
- 0.991762 cplx_x(272) → enzyme_LNLNCACOAL_rev. enzymeForm_LNLNCACOAL_rev_cplx_x(272), no gene assigned.
- 0.991762 cplx_x(272) → enzyme_LNLNCGCOAL. enzymeForm_LNLNCGCOAL_cplx_x(272), no gene assigned.
- 0.991762 cplx_x(272) → enzyme_LNLNCGCOAL_rev. enzymeForm_LNLNCGCOAL_rev_cplx_x(272), no gene assigned.
- 0.991762 cplx_x(272) → enzyme_PACOAL. enzymeForm_PACOAL_cplx_x(272), no gene assigned.
- 0.991762 cplx_x(272) → enzyme_PACOAL_rev. enzymeForm_PACOAL_rev_cplx_x(272), no gene assigned.
- 0.991762 cplx_x(272) → enzyme_FACOAL180. enzymeForm_FACOAL180_cplx_x(272), no gene assigned.
- 0.991762 cplx_x(272) → enzyme_FACOAL180_rev. enzymeForm_FACOAL180_rev_cplx_x(272), no gene assigned.
- 0.991762 cplx_x(272) → enzyme_FACOAL181. enzymeForm_FACOAL181_cplx_x(272), no gene assigned.
- 0.991762 cplx_x(272) → enzyme_FACOAL181_rev. enzymeForm_FACOAL181_rev_cplx_x(272), no gene assigned.
- 0.991762 cplx_x(272) → enzyme_FACOAL18111Z. enzymeForm_FACOAL18111Z_cplx_x(272), no gene assigned.
- 0.991762 cplx_x(272) → enzyme_FACOAL18111Z_rev. enzymeForm_FACOAL18111Z_rev_cplx_x(272), no gene assigned.
- 0.991762 cplx_x(272) → enzyme_NanoG0761_chl. enzymeForm_NanoG0761_chl_cplx_x(272), no gene assigned.
- 0.991762 cplx_x(272) → enzyme_NanoG0761_chl_rev. enzymeForm_NanoG0761_chl_rev_cplx_x(272), no gene assigned.
- 0.991762 cplx_x(272) → enzyme_NanoG0764_chl. enzymeForm_NanoG0764_chl_cplx_x(272), no gene assigned.
- 0.991762 cplx_x(272) → enzyme_NanoG0764_chl_rev. enzymeForm_NanoG0764_chl_rev_cplx_x(272), no gene assigned.
- 0.991762 cplx_x(272) → enzyme_NanoG0852_chl. enzymeForm_NanoG0852_chl_cplx_x(272), no gene assigned.
- 0.991762 cplx_x(272) → enzyme_NanoG0852_chl_rev. enzymeForm_NanoG0852_chl_rev_cplx_x(272), no gene assigned.
- 0.991762 cplx_x(272) → enzyme_NanoG0853_chl. enzymeForm_NanoG0853_chl_cplx_x(272), no gene assigned.
- 0.991762 cplx_x(272) → enzyme_NanoG0853_chl_rev. enzymeForm_NanoG0853_chl_rev_cplx_x(272), no gene assigned.
- protein_Cre03.g211745 → cplx_x(273). cplxForm_x(273), no gene assigned.
- 1.0997 cplx_x(273) → enzyme_CACOAL. enzymeForm_CACOAL_cplx_x(273), no gene assigned.
- 1.0997 cplx_x(273) → enzyme_CACOAL_rev. enzymeForm_CACOAL_rev_cplx_x(273), no gene assigned.
- 1.0997 cplx_x(273) → enzyme_FACOAL160. enzymeForm_FACOAL160_cplx_x(273), no gene assigned.
- 1.0997 cplx_x(273) → enzyme_FACOAL160_rev. enzymeForm_FACOAL160_rev_cplx_x(273), no gene assigned.
- 1.0997 cplx_x(273) → enzyme_LNLCCOAL. enzymeForm_LNLCCOAL_cplx_x(273), no gene assigned.
- 1.0997 cplx_x(273) → enzyme_LNLCCOAL_rev. enzymeForm_LNLCCOAL_rev_cplx_x(273), no gene assigned.
- 1.0997 cplx_x(273) → enzyme_LNLNCACOAL. enzymeForm_LNLNCACOAL_cplx_x(273), no gene assigned.
- 1.0997 cplx_x(273) → enzyme_LNLNCACOAL_rev. enzymeForm_LNLNCACOAL_rev_cplx_x(273), no gene assigned.
- 1.0997 cplx_x(273) → enzyme_LNLNCGCOAL. enzymeForm_LNLNCGCOAL_cplx_x(273), no gene assigned.
- 1.0997 cplx_x(273) → enzyme_LNLNCGCOAL_rev. enzymeForm_LNLNCGCOAL_rev_cplx_x(273), no gene assigned.
- 1.0997 cplx_x(273) → enzyme_PACOAL. enzymeForm_PACOAL_cplx_x(273), no gene assigned.
- 1.0997 cplx_x(273) → enzyme_PACOAL_rev. enzymeForm_PACOAL_rev_cplx_x(273), no gene assigned.
- 1.0997 cplx_x(273) → enzyme_FACOAL180. enzymeForm_FACOAL180_cplx_x(273), no gene assigned.
- 1.0997 cplx_x(273) → enzyme_FACOAL180_rev. enzymeForm_FACOAL180_rev_cplx_x(273), no gene assigned.
- 1.0997 cplx_x(273) → enzyme_FACOAL181. enzymeForm_FACOAL181_cplx_x(273), no gene assigned.
- 1.0997 cplx_x(273) → enzyme_FACOAL181_rev. enzymeForm_FACOAL181_rev_cplx_x(273), no gene assigned.
- 1.0997 cplx_x(273) → enzyme_FACOAL18111Z. enzymeForm_FACOAL18111Z_cplx_x(273), no gene assigned.
- 1.0997 cplx_x(273) → enzyme_FACOAL18111Z_rev. enzymeForm_FACOAL18111Z_rev_cplx_x(273), no gene assigned.
- protein_Cre13.g586000 → cplx_x(277). cplxForm_x(277), no gene assigned.
- 1.42094 cplx_x(277) → enzyme_CACOAL. enzymeForm_CACOAL_cplx_x(277), no gene assigned.
- 1.42094 cplx_x(277) → enzyme_CACOAL_rev. enzymeForm_CACOAL_rev_cplx_x(277), no gene assigned.
- 1.42094 cplx_x(277) → enzyme_FACOAL160. enzymeForm_FACOAL160_cplx_x(277), no gene assigned.
- 1.42094 cplx_x(277) → enzyme_FACOAL160_rev. enzymeForm_FACOAL160_rev_cplx_x(277), no gene assigned.
- 1.42094 cplx_x(277) → enzyme_LNLCCOAL. enzymeForm_LNLCCOAL_cplx_x(277), no gene assigned.
- 1.42094 cplx_x(277) → enzyme_LNLCCOAL_rev. enzymeForm_LNLCCOAL_rev_cplx_x(277), no gene assigned.
- 1.42094 cplx_x(277) → enzyme_LNLNCACOAL. enzymeForm_LNLNCACOAL_cplx_x(277), no gene assigned.
- 1.42094 cplx_x(277) → enzyme_LNLNCACOAL_rev. enzymeForm_LNLNCACOAL_rev_cplx_x(277), no gene assigned.
- 1.42094 cplx_x(277) → enzyme_LNLNCGCOAL. enzymeForm_LNLNCGCOAL_cplx_x(277), no gene assigned.
- 1.42094 cplx_x(277) → enzyme_LNLNCGCOAL_rev. enzymeForm_LNLNCGCOAL_rev_cplx_x(277), no gene assigned.
- 1.42094 cplx_x(277) → enzyme_PACOAL. enzymeForm_PACOAL_cplx_x(277), no gene assigned.
- 1.42094 cplx_x(277) → enzyme_PACOAL_rev. enzymeForm_PACOAL_rev_cplx_x(277), no gene assigned.
- 1.42094 cplx_x(277) → enzyme_FACOAL180. enzymeForm_FACOAL180_cplx_x(277), no gene assigned.
- 1.42094 cplx_x(277) → enzyme_FACOAL180_rev. enzymeForm_FACOAL180_rev_cplx_x(277), no gene assigned.
- 1.42094 cplx_x(277) → enzyme_FACOAL181. enzymeForm_FACOAL181_cplx_x(277), no gene assigned.
- 1.42094 cplx_x(277) → enzyme_FACOAL181_rev. enzymeForm_FACOAL181_rev_cplx_x(277), no gene assigned.
- 1.42094 cplx_x(277) → enzyme_FACOAL18111Z. enzymeForm_FACOAL18111Z_cplx_x(277), no gene assigned.
- 1.42094 cplx_x(277) → enzyme_FACOAL18111Z_rev. enzymeForm_FACOAL18111Z_rev_cplx_x(277), no gene assigned.
- 1.42094 cplx_x(277) → enzyme_NanoG0761_chl. enzymeForm_NanoG0761_chl_cplx_x(277), no gene assigned.
- 1.42094 cplx_x(277) → enzyme_NanoG0761_chl_rev. enzymeForm_NanoG0761_chl_rev_cplx_x(277), no gene assigned.
- 1.42094 cplx_x(277) → enzyme_NanoG0764_chl. enzymeForm_NanoG0764_chl_cplx_x(277), no gene assigned.
- 1.42094 cplx_x(277) → enzyme_NanoG0764_chl_rev. enzymeForm_NanoG0764_chl_rev_cplx_x(277), no gene assigned.
- 1.42094 cplx_x(277) → enzyme_NanoG0852_chl. enzymeForm_NanoG0852_chl_cplx_x(277), no gene assigned.
- 1.42094 cplx_x(277) → enzyme_NanoG0852_chl_rev. enzymeForm_NanoG0852_chl_rev_cplx_x(277), no gene assigned.
- 1.42094 cplx_x(277) → enzyme_NanoG0853_chl. enzymeForm_NanoG0853_chl_cplx_x(277), no gene assigned.
- 1.42094 cplx_x(277) → enzyme_NanoG0853_chl_rev. enzymeForm_NanoG0853_chl_rev_cplx_x(277), no gene assigned.
- protein_Cre12.g500715 → cplx_x(274). cplxForm_x(274), no gene assigned.
- 0.655737 cplx_x(274) → enzyme_CACOAL. enzymeForm_CACOAL_cplx_x(274), no gene assigned.
- 0.655737 cplx_x(274) → enzyme_CACOAL_rev. enzymeForm_CACOAL_rev_cplx_x(274), no gene assigned.
- 0.655737 cplx_x(274) → enzyme_FACOAL160. enzymeForm_FACOAL160_cplx_x(274), no gene assigned.
- 0.655737 cplx_x(274) → enzyme_FACOAL160_rev. enzymeForm_FACOAL160_rev_cplx_x(274), no gene assigned.
- 0.655737 cplx_x(274) → enzyme_LNLCCOAL. enzymeForm_LNLCCOAL_cplx_x(274), no gene assigned.
- 0.655737 cplx_x(274) → enzyme_LNLCCOAL_rev. enzymeForm_LNLCCOAL_rev_cplx_x(274), no gene assigned.
- 0.655737 cplx_x(274) → enzyme_LNLNCACOAL. enzymeForm_LNLNCACOAL_cplx_x(274), no gene assigned.
- 0.655737 cplx_x(274) → enzyme_LNLNCACOAL_rev. enzymeForm_LNLNCACOAL_rev_cplx_x(274), no gene assigned.
- 0.655737 cplx_x(274) → enzyme_LNLNCGCOAL. enzymeForm_LNLNCGCOAL_cplx_x(274), no gene assigned.
- 0.655737 cplx_x(274) → enzyme_LNLNCGCOAL_rev. enzymeForm_LNLNCGCOAL_rev_cplx_x(274), no gene assigned.
- 0.655737 cplx_x(274) → enzyme_PACOAL. enzymeForm_PACOAL_cplx_x(274), no gene assigned.
- 0.655737 cplx_x(274) → enzyme_PACOAL_rev. enzymeForm_PACOAL_rev_cplx_x(274), no gene assigned.
- 0.655737 cplx_x(274) → enzyme_FACOAL180. enzymeForm_FACOAL180_cplx_x(274), no gene assigned.
- 0.655737 cplx_x(274) → enzyme_FACOAL180_rev. enzymeForm_FACOAL180_rev_cplx_x(274), no gene assigned.
- 0.655737 cplx_x(274) → enzyme_FACOAL181. enzymeForm_FACOAL181_cplx_x(274), no gene assigned.
- 0.655737 cplx_x(274) → enzyme_FACOAL181_rev. enzymeForm_FACOAL181_rev_cplx_x(274), no gene assigned.
- 0.655737 cplx_x(274) → enzyme_FACOAL18111Z. enzymeForm_FACOAL18111Z_cplx_x(274), no gene assigned.
- 0.655737 cplx_x(274) → enzyme_FACOAL18111Z_rev. enzymeForm_FACOAL18111Z_rev_cplx_x(274), no gene assigned.
- protein_Cre02.g097450 → cplx_x(280). cplxForm_x(280), no gene assigned.
- 3.76304 cplx_x(280) → enzyme_DHNPAr. enzymeForm_DHNPAr_cplx_x(280), no gene assigned.
- 3.76304 cplx_x(280) → enzyme_DHNPAr_rev. enzymeForm_DHNPAr_rev_cplx_x(280), no gene assigned.
- protein_Cre03.g176800 → cplx_x(281). cplxForm_x(281), no gene assigned.
- 1.14375 cplx_x(281) → enzyme_10FTHFGLULL. enzymeForm_10FTHFGLULL_cplx_x(281), no gene assigned.
- 1.14375 cplx_x(281) → enzyme_10FTHFGLULL_rev. enzymeForm_10FTHFGLULL_rev_cplx_x(281), no gene assigned.
- 1.14375 cplx_x(281) → enzyme_DHFS. enzymeForm_DHFS_cplx_x(281), no gene assigned.
- 1.14375 cplx_x(281) → enzyme_DHFS_rev. enzymeForm_DHFS_rev_cplx_x(281), no gene assigned.
- 1.14375 cplx_x(281) → enzyme_THFGLUS. enzymeForm_THFGLUS_cplx_x(281), no gene assigned.
- 1.14375 cplx_x(281) → enzyme_THFGLUS_rev. enzymeForm_THFGLUS_rev_cplx_x(281), no gene assigned.
- protein_Cre05.g239100 → cplx_x(283). cplxForm_x(283), no gene assigned.
- 0.88911 cplx_x(283) → enzyme_10FTHFGLULLm. enzymeForm_10FTHFGLULLm_cplx_x(283), no gene assigned.
- 0.88911 cplx_x(283) → enzyme_10FTHFGLULLm_rev. enzymeForm_10FTHFGLULLm_rev_cplx_x(283), no gene assigned.
- protein_Cre05.g239067 → cplx_x(282). cplxForm_x(282), no gene assigned.
- 1.32696 cplx_x(282) → enzyme_10FTHFGLULLm. enzymeForm_10FTHFGLULLm_cplx_x(282), no gene assigned.
- 1.32696 cplx_x(282) → enzyme_10FTHFGLULLm_rev. enzymeForm_10FTHFGLULLm_rev_cplx_x(282), no gene assigned.
- 1.32696 cplx_x(282) → enzyme_THFGLUSm. enzymeForm_THFGLUSm_cplx_x(282), no gene assigned.
- 1.32696 cplx_x(282) → enzyme_THFGLUSm_rev. enzymeForm_THFGLUSm_rev_cplx_x(282), no gene assigned.
- protein_Cre13.g576400 → cplx_x(284). cplxForm_x(284), no gene assigned.
- 1.41828 cplx_x(284) → enzyme_ADCL. enzymeForm_ADCL_cplx_x(284), no gene assigned.
- 1.41828 cplx_x(284) → enzyme_ADCL_rev. enzymeForm_ADCL_rev_cplx_x(284), no gene assigned.
- 1.41828 cplx_x(284) → enzyme_NanoG1376_chl. enzymeForm_NanoG1376_chl_cplx_x(284), no gene assigned.
- 1.41828 cplx_x(284) → enzyme_NanoG1376_chl_rev. enzymeForm_NanoG1376_chl_rev_cplx_x(284), no gene assigned.
- protein_Cre03.g181400 + protein_Cre14.g620300 → cplx_x(286)x(285). cplxForm_x(286)x(285), no gene assigned.
- 0.642512 cplx_x(286)x(285) → enzyme_ADCS. enzymeForm_ADCS_cplx_x(286)x(285), no gene assigned.
- 0.642512 cplx_x(286)x(285) → enzyme_ADCS_rev. enzymeForm_ADCS_rev_cplx_x(286)x(285), no gene assigned.
- protein_Cre05.g239850 → cplx_x(287). cplxForm_x(287), no gene assigned.
- 0.840135 cplx_x(287) → enzyme_AKP1. enzymeForm_AKP1_cplx_x(287), no gene assigned.
- 0.840135 cplx_x(287) → enzyme_AKP1_rev. enzymeForm_AKP1_rev_cplx_x(287), no gene assigned.
- protein_Cre17.g715900 → cplx_x(288). cplxForm_x(288), no gene assigned.
- 1.16512 cplx_x(288) → enzyme_DHFOR. enzymeForm_DHFOR_cplx_x(288), no gene assigned.
- 1.16512 cplx_x(288) → enzyme_DHFOR_rev. enzymeForm_DHFOR_rev_cplx_x(288), no gene assigned.
- 1.16512 cplx_x(288) → enzyme_THFOR1. enzymeForm_THFOR1_cplx_x(288), no gene assigned.
- 1.16512 cplx_x(288) → enzyme_THFOR1_rev. enzymeForm_THFOR1_rev_cplx_x(288), no gene assigned.
- 1.16512 cplx_x(288) → enzyme_THFOR2. enzymeForm_THFOR2_cplx_x(288), no gene assigned.
- 1.16512 cplx_x(288) → enzyme_THFOR2_rev. enzymeForm_THFOR2_rev_cplx_x(288), no gene assigned.
- 1.16512 cplx_x(288) → enzyme_MDUMT. enzymeForm_MDUMT_cplx_x(288), no gene assigned.
- 1.16512 cplx_x(288) → enzyme_MDUMT_rev. enzymeForm_MDUMT_rev_cplx_x(288), no gene assigned.
- 1.16512 cplx_x(288) → enzyme_DHFR2i. enzymeForm_DHFR2i_cplx_x(288), no gene assigned.
- 1.16512 cplx_x(288) → enzyme_DHFR2i_rev. enzymeForm_DHFR2i_rev_cplx_x(288), no gene assigned.
- 1.16512 cplx_x(288) → enzyme_DHFRi. enzymeForm_DHFRi_cplx_x(288), no gene assigned.
- 1.16512 cplx_x(288) → enzyme_DHFRi_rev. enzymeForm_DHFRi_rev_cplx_x(288), no gene assigned.
- 1.16512 cplx_x(288) → enzyme_FOLR2. enzymeForm_FOLR2_cplx_x(288), no gene assigned.
- 1.16512 cplx_x(288) → enzyme_FOLR2_rev. enzymeForm_FOLR2_rev_cplx_x(288), no gene assigned.
- protein_Cre10.g428550 → cplx_x(289). cplxForm_x(289), no gene assigned.
- 1.05714 cplx_x(289) → enzyme_DHPS. enzymeForm_DHPS_cplx_x(289), no gene assigned.
- 1.05714 cplx_x(289) → enzyme_DHPS_rev. enzymeForm_DHPS_rev_cplx_x(289), no gene assigned.
- 1.05714 cplx_x(289) → enzyme_FOLD3. enzymeForm_FOLD3_cplx_x(289), no gene assigned.
- 1.05714 cplx_x(289) → enzyme_FOLD3_rev. enzymeForm_FOLD3_rev_cplx_x(289), no gene assigned.
- protein_Cre03.g184400 → cplx_x(290). cplxForm_x(290), no gene assigned.
- 3.17067 cplx_x(290) → enzyme_DNMPPA. enzymeForm_DNMPPA_cplx_x(290), no gene assigned.
- 3.17067 cplx_x(290) → enzyme_DNMPPA_rev. enzymeForm_DNMPPA_rev_cplx_x(290), no gene assigned.
- 3.17067 cplx_x(290) → enzyme_DNTPPA. enzymeForm_DNTPPA_cplx_x(290), no gene assigned.
- 3.17067 cplx_x(290) → enzyme_DNTPPA_rev. enzymeForm_DNTPPA_rev_cplx_x(290), no gene assigned.
- 3.17067 cplx_x(290) → enzyme_DNNH. enzymeForm_DNNH_cplx_x(290), no gene assigned.
- 3.17067 cplx_x(290) → enzyme_DNNH_rev. enzymeForm_DNNH_rev_cplx_x(290), no gene assigned.
- 3.17067 cplx_x(290) → enzyme_NPH. enzymeForm_NPH_cplx_x(290), no gene assigned.
- 3.17067 cplx_x(290) → enzyme_NPH_rev. enzymeForm_NPH_rev_cplx_x(290), no gene assigned.
- 3.17067 cplx_x(290) → enzyme_ARDP. enzymeForm_ARDP_cplx_x(290), no gene assigned.
- 3.17067 cplx_x(290) → enzyme_ARDP_rev. enzymeForm_ARDP_rev_cplx_x(290), no gene assigned.
- protein_Cre09.g393913 → cplx_x(291). cplxForm_x(291), no gene assigned.
- 1.09478 cplx_x(291) → enzyme_GTPCI. enzymeForm_GTPCI_cplx_x(291), no gene assigned.
- 1.09478 cplx_x(291) → enzyme_GTPCI_rev. enzymeForm_GTPCI_rev_cplx_x(291), no gene assigned.
- 1.09478 cplx_x(291) → enzyme_HPPK. enzymeForm_HPPK_cplx_x(291), no gene assigned.
- 1.09478 cplx_x(291) → enzyme_HPPK_rev. enzymeForm_HPPK_rev_cplx_x(291), no gene assigned.
- protein_Cre06.g275050 → cplx_x(292). cplxForm_x(292), no gene assigned.
- 1.50596 cplx_x(292) → enzyme_THFGLUH. enzymeForm_THFGLUH_cplx_x(292), no gene assigned.
- 1.50596 cplx_x(292) → enzyme_THFGLUH_rev. enzymeForm_THFGLUH_rev_cplx_x(292), no gene assigned.
- protein_Cre02.g147650 → cplx_x(294). cplxForm_x(294), no gene assigned.
- 1.37264 cplx_x(294) → enzyme_MPAKI. enzymeForm_MPAKI_cplx_x(294), no gene assigned.
- 1.37264 cplx_x(294) → enzyme_MPAKI_rev. enzymeForm_MPAKI_rev_cplx_x(294), no gene assigned.
- protein_Cre03.g144707 → cplx_x(295). cplxForm_x(295), no gene assigned.
- 0.964746 cplx_x(295) → enzyme_MPPM. enzymeForm_MPPM_cplx_x(295), no gene assigned.
- 0.964746 cplx_x(295) → enzyme_MPPM_rev. enzymeForm_MPPM_rev_cplx_x(295), no gene assigned.
- protein_Cre14.g626900 → cplx_x(296). cplxForm_x(296), no gene assigned.
- 2.03812 cplx_x(296) → enzyme_MPPM. enzymeForm_MPPM_cplx_x(296), no gene assigned.
- 2.03812 cplx_x(296) → enzyme_MPPM_rev. enzymeForm_MPPM_rev_cplx_x(296), no gene assigned.
- protein_Cre01.g032700 → cplx_x(300). cplxForm_x(300), no gene assigned.
- 1.52241 cplx_x(300) → enzyme_AM6PT. enzymeForm_AM6PT_cplx_x(300), no gene assigned.
- 1.52241 cplx_x(300) → enzyme_AM6PT_rev. enzymeForm_AM6PT_rev_cplx_x(300), no gene assigned.
- 1.52241 cplx_x(300) → enzyme_GLUKA. enzymeForm_GLUKA_cplx_x(300), no gene assigned.
- 1.52241 cplx_x(300) → enzyme_GLUKA_rev. enzymeForm_GLUKA_rev_cplx_x(300), no gene assigned.
- 1.52241 cplx_x(300) → enzyme_GLUKB. enzymeForm_GLUKB_cplx_x(300), no gene assigned.
- 1.52241 cplx_x(300) → enzyme_GLUKB_rev. enzymeForm_GLUKB_rev_cplx_x(300), no gene assigned.
- 1.52241 cplx_x(300) → enzyme_ABFPT. enzymeForm_ABFPT_cplx_x(300), no gene assigned.
- 1.52241 cplx_x(300) → enzyme_ABFPT_rev. enzymeForm_ABFPT_rev_cplx_x(300), no gene assigned.
- 1.52241 cplx_x(300) → enzyme_NanoG0368_chl. enzymeForm_NanoG0368_chl_cplx_x(300), no gene assigned.
- 1.52241 cplx_x(300) → enzyme_NanoG0368_chl_rev. enzymeForm_NanoG0368_chl_rev_cplx_x(300), no gene assigned.
- 1.52241 cplx_x(300) → enzyme_NanoG1706_chl. enzymeForm_NanoG1706_chl_cplx_x(300), no gene assigned.
- 1.52241 cplx_x(300) → enzyme_NanoG1706_chl_rev. enzymeForm_NanoG1706_chl_rev_cplx_x(300), no gene assigned.
- protein_Cre02.g117500 → cplx_x(301). cplxForm_x(301), no gene assigned.
- 1.04638 cplx_x(301) → enzyme_AM6PT. enzymeForm_AM6PT_cplx_x(301), no gene assigned.
- 1.04638 cplx_x(301) → enzyme_AM6PT_rev. enzymeForm_AM6PT_rev_cplx_x(301), no gene assigned.
- 1.04638 cplx_x(301) → enzyme_GLUKA. enzymeForm_GLUKA_cplx_x(301), no gene assigned.
- 1.04638 cplx_x(301) → enzyme_GLUKA_rev. enzymeForm_GLUKA_rev_cplx_x(301), no gene assigned.
- 1.04638 cplx_x(301) → enzyme_GLUKB. enzymeForm_GLUKB_cplx_x(301), no gene assigned.
- 1.04638 cplx_x(301) → enzyme_GLUKB_rev. enzymeForm_GLUKB_rev_cplx_x(301), no gene assigned.
- 1.04638 cplx_x(301) → enzyme_ABFPT. enzymeForm_ABFPT_cplx_x(301), no gene assigned.
- 1.04638 cplx_x(301) → enzyme_ABFPT_rev. enzymeForm_ABFPT_rev_cplx_x(301), no gene assigned.
- protein_Cre07.g338451 → cplx_x(302). cplxForm_x(302), no gene assigned.
- 1.48125 cplx_x(302) → enzyme_BFBP. enzymeForm_BFBP_cplx_x(302), no gene assigned.
- 1.48125 cplx_x(302) → enzyme_BFBP_rev. enzymeForm_BFBP_rev_cplx_x(302), no gene assigned.
- protein_Cre17.g699600 → cplx_x(303). cplxForm_x(303), no gene assigned.
- 1.63798 cplx_x(303) → enzyme_BFBP. enzymeForm_BFBP_cplx_x(303), no gene assigned.
- 1.63798 cplx_x(303) → enzyme_BFBP_rev. enzymeForm_BFBP_rev_cplx_x(303), no gene assigned.
- protein_Cre16.g652150 → cplx_x(305). cplxForm_x(305), no gene assigned.
- 0.733435 cplx_x(305) → enzyme_FBPPH. enzymeForm_FBPPH_cplx_x(305), no gene assigned.
- 0.733435 cplx_x(305) → enzyme_FBPPH_rev. enzymeForm_FBPPH_rev_cplx_x(305), no gene assigned.
- 0.733435 cplx_x(305) → enzyme_PFK26. enzymeForm_PFK26_cplx_x(305), no gene assigned.
- 0.733435 cplx_x(305) → enzyme_PFK26_rev. enzymeForm_PFK26_rev_cplx_x(305), no gene assigned.
- protein_Cre16.g672800 → cplx_x(306). cplxForm_x(306), no gene assigned.
- 1.55804 cplx_x(306) → enzyme_GAMPG. enzymeForm_GAMPG_cplx_x(306), no gene assigned.
- 1.55804 cplx_x(306) → enzyme_GAMPG_rev. enzymeForm_GAMPG_rev_cplx_x(306), no gene assigned.
- protein_Cre16.g691888 → cplx_x(307). cplxForm_x(307), no gene assigned.
- 0.961219 cplx_x(307) → enzyme_PFK26. enzymeForm_PFK26_cplx_x(307), no gene assigned.
- 0.961219 cplx_x(307) → enzyme_PFK26_rev. enzymeForm_PFK26_rev_cplx_x(307), no gene assigned.
- protein_Cre04.g214502 → cplx_x(308). cplxForm_x(308), no gene assigned.
- 1.57734 cplx_x(308) → enzyme_UG4E. enzymeForm_UG4E_cplx_x(308), no gene assigned.
- 1.57734 cplx_x(308) → enzyme_UG4E_rev. enzymeForm_UG4E_rev_cplx_x(308), no gene assigned.
- protein_Cre17.g732300 → cplx_x(312). cplxForm_x(312), no gene assigned.
- 1.21886 cplx_x(312) → enzyme_GALK. enzymeForm_GALK_cplx_x(312), no gene assigned.
- 1.21886 cplx_x(312) → enzyme_GALK_rev. enzymeForm_GALK_rev_cplx_x(312), no gene assigned.
- 1.21886 cplx_x(312) → enzyme_NanoG0394_chl. enzymeForm_NanoG0394_chl_cplx_x(312), no gene assigned.
- ATP C10H12N5O13P3 [chloroplast] + gal [chloroplast] + 4.2735 enzyme_NanoG0394_chl → H+ [chloroplast] + ADP C10H12N5O10P2 [chloroplast] + Alpha-D-Galactose 1-phosphate [chloroplast] + 4.2735 enzyme_NanoG0394_chl_rev. NanoG0394_chl, encoded by Cre17.g732300.
- 1.21886 cplx_x(312) → enzyme_NanoG0394_chl_rev. enzymeForm_NanoG0394_chl_rev_cplx_x(312), no gene assigned.
- protein_Cre02.g107600 → cplx_x(311). cplxForm_x(311), no gene assigned.
- 1.5424 cplx_x(311) → enzyme_GALK. enzymeForm_GALK_cplx_x(311), no gene assigned.
- 1.5424 cplx_x(311) → enzyme_GALK_rev. enzymeForm_GALK_rev_cplx_x(311), no gene assigned.
- 1.5424 cplx_x(311) → enzyme_GLCURK. enzymeForm_GLCURK_cplx_x(311), no gene assigned.
- 1.5424 cplx_x(311) → enzyme_GLCURK_rev. enzymeForm_GLCURK_rev_cplx_x(311), no gene assigned.
- protein_Cre06.g278252 → cplx_x(313). cplxForm_x(313), no gene assigned.
- 0.669496 cplx_x(313) → enzyme_GALO. enzymeForm_GALO_cplx_x(313), no gene assigned.
- 0.669496 cplx_x(313) → enzyme_GALO_rev. enzymeForm_GALO_rev_cplx_x(313), no gene assigned.
- protein_Cre10.g422450 → cplx_x(314). cplxForm_x(314), no gene assigned.
- 1.15735 cplx_x(314) → enzyme_IAGT. enzymeForm_IAGT_cplx_x(314), no gene assigned.
- 1.15735 cplx_x(314) → enzyme_IAGT_rev. enzymeForm_IAGT_rev_cplx_x(314), no gene assigned.
- protein_Cre02.g105150 → cplx_x(323). cplxForm_x(323), no gene assigned.
- 0.996247 cplx_x(323) → enzyme_ARGD. enzymeForm_ARGD_cplx_x(323), no gene assigned.
- 0.996247 cplx_x(323) → enzyme_ARGD_rev. enzymeForm_ARGD_rev_cplx_x(323), no gene assigned.
- 0.996247 cplx_x(323) → enzyme_ARDC. enzymeForm_ARDC_cplx_x(323), no gene assigned.
- 0.996247 cplx_x(323) → enzyme_ARDC_rev. enzymeForm_ARDC_rev_cplx_x(323), no gene assigned.
- protein_Cre03.g146627 → cplx_x(325). cplxForm_x(325), no gene assigned.
- 1.16951 cplx_x(325) → enzyme_GAL. enzymeForm_GAL_cplx_x(325), no gene assigned.
- 1.16951 cplx_x(325) → enzyme_GAL_rev. enzymeForm_GAL_rev_cplx_x(325), no gene assigned.
- 1.16951 cplx_x(325) → enzyme_NanoG0009_chl. enzymeForm_NanoG0009_chl_cplx_x(325), no gene assigned.
- 1.16951 cplx_x(325) → enzyme_NanoG0009_chl_rev. enzymeForm_NanoG0009_chl_rev_cplx_x(325), no gene assigned.
- protein_Cre02.g113200 → cplx_x(324). cplxForm_x(324), no gene assigned.
- 1.22529 cplx_x(324) → enzyme_GAL. enzymeForm_GAL_cplx_x(324), no gene assigned.
- 1.22529 cplx_x(324) → enzyme_GAL_rev. enzymeForm_GAL_rev_cplx_x(324), no gene assigned.
- 1.22529 cplx_x(324) → enzyme_NanoG0009_chl. enzymeForm_NanoG0009_chl_cplx_x(324), no gene assigned.
- 1.22529 cplx_x(324) → enzyme_NanoG0009_chl_rev. enzymeForm_NanoG0009_chl_rev_cplx_x(324), no gene assigned.
- protein_Cre03.g207250 → cplx_x(326). cplxForm_x(326), no gene assigned.
- 1.12872 cplx_x(326) → enzyme_GAL. enzymeForm_GAL_cplx_x(326), no gene assigned.
- 1.12872 cplx_x(326) → enzyme_GAL_rev. enzymeForm_GAL_rev_cplx_x(326), no gene assigned.
- protein_Cre09.g396252 → cplx_x(328). cplxForm_x(328), no gene assigned.
- 1.22274 cplx_x(328) → enzyme_GDR. enzymeForm_GDR_cplx_x(328), no gene assigned.
- 1.22274 cplx_x(328) → enzyme_GDR_rev. enzymeForm_GDR_rev_cplx_x(328), no gene assigned.
- 1.22274 cplx_x(328) → enzyme_GDR_nadp. enzymeForm_GDR_nadp_cplx_x(328), no gene assigned.
- 1.22274 cplx_x(328) → enzyme_GDR_nadp_rev. enzymeForm_GDR_nadp_rev_cplx_x(328), no gene assigned.
- 1.22274 cplx_x(328) → enzyme_GDR_nadp [mitochondria]. enzymeForm_GDR_nadp_m_cplx_x(328), no gene assigned.
- 1.22274 cplx_x(328) → enzyme_GDR_nadp_m_rev. enzymeForm_GDR_nadp_m_rev_cplx_x(328), no gene assigned.
- 1.22274 cplx_x(328) → enzyme_GDRm. enzymeForm_GDRm_cplx_x(328), no gene assigned.
- 1.22274 cplx_x(328) → enzyme_GDRm_rev. enzymeForm_GDRm_rev_cplx_x(328), no gene assigned.
- protein_Cre06.g262100 → cplx_x(327). cplxForm_x(327), no gene assigned.
- 1.26856 cplx_x(327) → enzyme_GDR. enzymeForm_GDR_cplx_x(327), no gene assigned.
- 1.26856 cplx_x(327) → enzyme_GDR_rev. enzymeForm_GDR_rev_cplx_x(327), no gene assigned.
- 1.26856 cplx_x(327) → enzyme_GDR_nadp. enzymeForm_GDR_nadp_cplx_x(327), no gene assigned.
- 1.26856 cplx_x(327) → enzyme_GDR_nadp_rev. enzymeForm_GDR_nadp_rev_cplx_x(327), no gene assigned.
- 1.26856 cplx_x(327) → enzyme_GDR_nadp [mitochondria]. enzymeForm_GDR_nadp_m_cplx_x(327), no gene assigned.
- 1.26856 cplx_x(327) → enzyme_GDR_nadp_m_rev. enzymeForm_GDR_nadp_m_rev_cplx_x(327), no gene assigned.
- 1.26856 cplx_x(327) → enzyme_GDRm. enzymeForm_GDRm_cplx_x(327), no gene assigned.
- 1.26856 cplx_x(327) → enzyme_GDRm_rev. enzymeForm_GDRm_rev_cplx_x(327), no gene assigned.
- 1.26856 cplx_x(327) → enzyme_NanoG1383_chl. enzymeForm_NanoG1383_chl_cplx_x(327), no gene assigned.
- 1.26856 cplx_x(327) → enzyme_NanoG1383_chl_rev. enzymeForm_NanoG1383_chl_rev_cplx_x(327), no gene assigned.